One subsystem of SRR9222082.asm1 (Gibbons-Lab/2021_microbiome_course_data), a genome-scale metabolic model of an organism or community that the file does not name: 9 reactions and 5 genes.
The model file names no subsystems; reactions are grouped by the subsystem or pathway that their identifiers have in BiGG, VMH, KEGG or MetaCyc, so a group may be only a fragment of its pathway.

1. Aldehyde dehydrogenase  propanal  NAD
   H2O + NAD+ + Propanal => 2 H+ + NADH + Propionate (n-C3:0)  (cytosol)
   Genes: k141_11_30

2. Aldehyde dehydrogenase  aminoacetaldehyde  NAD
   Aminoacetaldehyde C2H5NO + H2O + NAD+ => Glycine + 2 H+ + NADH  (cytosol)
   Genes: k141_11_30

3. Aldehyde dehydrogenase  methylmalonate semialdehyde  NAD
   H2O + S Methylmalonate semialdehyde + NAD+ => 2 H+ + Methylmalonate + NADH  (cytosol)
   Genes: k141_11_30

4. Aldehyde dehydrogenase  pentanal  NAD, EC 1.2.1.19, 1.2.1.24, 1.2.1.3
   H2O + NAD+ + Pentanal => 2 H+ + NADH + Pentanoate  (cytosol)
   Genes: k141_11_30

5. Aldehyde dehydrogenase  hexanal  NAD, EC 1.2.1.3, 1.2.1.36, 1.2.1.48, 1.2.1.5
   H2O + Hexanal + NAD+ => 2 H+ + Hexanoate (n-C6:0) + NADH  (cytosol)
   Genes: k141_11_30

6. FORAMD, EC 3.5.1.49
   Formamide + H2O => Formate + Ammonium  (cytosol)
   Genes: k141_34_150

7. Inositol catabolic reactions  lumped
   2-Inosose + ATP => ADP + Dihydroxyacetone phosphate + 2 H+ + Malonate semialdehyde  (cytosol)
   Genes: k141_33_8

8. B phosphoglucomutase, EC 5.4.2.6
   Beta D glucose 6 phosphate <=> Beta D Glucose 1 phosphate  (cytosol)
   Genes: k141_34_129

9. Tartrate decarboxylase, EC 4.1.1.73
   H+ + L-tartrate => CO2 + (R)-Glycerate  (cytosol)
   Genes: k141_29_90

Subsystem: Carbohydrates and related molecules